One subsystem of Path2Models BMID000000141862, a genome-scale metabolic model of Bacillus thuringiensis subsp. konkukian (strain 97-27): 1 reaction and 6 genes.
The model assigns no subsystems; reactions are grouped by the KEGG pathway of their KEGG reaction, so a group may be only a fragment of its pathway. Arrows are two-way because the pipeline did not curate directions.

1. Acetyl-CoA:carbon-dioxide ligase (ADP-forming), EC 6.4.1.2
   H(+) + malonyl-CoA(5-) + ADP + phosphate ⇌ acetyl-CoA(4-) + ATP + bicarbonate  (intracellular)
   Genes: BT9727_2328 or BT9727_2329 or BT9727_3926 or BT9727_3927 or BT9727_4329 or BT9727_4330
   KEGG R00742

Subsystem: Tetracycline biosynthesis